Cardiolipin Biosynthesis CL(i-12:0/a-21:0/i-17:0/i-15:0) (SMP0050620, PW051528)

Organism: Homo sapiens
Category: Disease

Description
Cardiolipin (CL) is an important component of the inner mitochondrial membrane where it constitutes about 20% of the total lipid composition. It is essential for the optimal function of numerous enzymes that are involved in mitochondrial energy metabolism. (Wikipedia) Cardiolipin biosynthesis occurs mainly in the mitochondria, but there also exists an alternative synthesis route for CDP-diacylglycerol that takes place in the endoplasmic reticulum. This second route may supplement this pathway. All membrane-localized enzymes are coloured dark green in the image. First, dihydroxyacetone phosphate (or glycerone phosphate) from glycolysis is used by the cytosolic enzyme glycerol-3-phosphate dehydrogenase [NAD(+)] to synthesize sn-glycerol 3-phosphate. Second, the mitochondrial outer membrane enzyme glycerol-3-phosphate acyltransferase esterifies an acyl-group to the sn-1 position of sn-glycerol 3-phosphate to form 1-acyl-sn-glycerol 3-phosphate (lysophosphatidic acid or LPA). Third, the enzyme 1-acyl-sn-glycerol-3-phosphate acyltransferase converts LPA into phosphatidic acid (PA or 1,2-diacyl-sn-glycerol 3-phosphate) by esterifying an acyl-group to the sn-2 position of the glycerol backbone. PA is then transferred to the inner mitochondrial membrane to continue cardiolipin synthesis. Fourth, magnesium-dependent phosphatidate cytidylyltransferase catalyzes the conversion of PA into CDP-diacylglycerol. Fifth, CDP-diacylglycerol--glycerol-3-phosphate 3-phosphatidyltransferase synthesizes phosphatidylglycerophosphate (PGP). Sixth, phosphatidylglycerophosphatase and protein-tyrosine phosphatase dephosphorylates PGP to form phosphatidylglycerol (PG). Last, cardiolipin synthase catalyzes the synthesis of cardiolipin by transferring a phosphatidyl group from a second CDP-diacylglycerol to PG. It requires a divalent metal cation cofactor. Newly synthesized cardiolipins undergo remodeling, a process carried out by the enzyme tafazzin. A mutated tafazzin gene disrupts this post-synthetic remodeling and causes Barth syndrome (BTHS), an X-linked human disease (PMID: 16973164). BTHS patients seem to lack acyl specificity and consequently, many potential cardiolipin species can exist (PMID: 16226238).

Proteins
Phosphatidate cytidylyltransferase 2 (CDS2, O95674); Cardiolipin synthase (CRLS1, Q9UJA2); CDP-diacylglycerol--glycerol-3-phosphate 3-phosphatidyltransferase, mitochondrial (PGS1, Q32NB8); Glycerol-3-phosphate acyltransferase 1, mitochondrial (GPAM, Q9HCL2); Glycerol-3-phosphate dehydrogenase [NAD(+)], cytoplasmic (GPD1, P21695); Phosphatidylglycerophosphatase and protein-tyrosine phosphatase 1 (PTPMT1, Q8WUK0); 1-acyl-sn-glycerol-3-phosphate acyltransferase epsilon (AGPAT5, Q9NUQ2)

Metabolites
Anteisoheneicosanoyl-CoA; CDP-DG(i-12:0/a-21:0); CDP-DG(i-17:0/i-15:0); CL(i-12:0/a-21:0/i-17:0/i-15:0); Coenzyme A; Cytidine monophosphate; Cytidine triphosphate; Dihydroxyacetone phosphate; Glycerol 3-phosphate; Hydrogen Ion; Isododecanoyl-CoA; LPA(i-12:0/0:0); NAD; NADH; PA(i-12:0/a-21:0); PG(i-12:0/a-21:0); PGP(i-12:0/a-21:0); Phosphate; Pyrophosphate; Water

Steps
1. NADH + Dihydroxyacetone phosphate + Hydrogen Ion => NAD + Glycerol 3-phosphate; enzyme: Glycerol-3-phosphate dehydrogenase [NAD(+)], cytoplasmic (GPD1)
2. Isododecanoyl-CoA + Glycerol 3-phosphate => Coenzyme A + LPA(i-12:0/0:0); enzyme: Glycerol-3-phosphate acyltransferase 1, mitochondrial (GPAM)
3. LPA(i-12:0/0:0) + Anteisoheneicosanoyl-CoA => Coenzyme A + PA(i-12:0/a-21:0); enzyme: 1-acyl-sn-glycerol-3-phosphate acyltransferase epsilon (AGPAT5)
4. Cytidine triphosphate + PA(i-12:0/a-21:0) => CDP-DG(i-12:0/a-21:0) + Pyrophosphate; enzyme: Phosphatidate cytidylyltransferase 2 (CDS2); EC 2.7.7.41
5. CDP-DG(i-12:0/a-21:0) + Glycerol 3-phosphate => Cytidine monophosphate + PGP(i-12:0/a-21:0); enzyme: CDP-diacylglycerol--glycerol-3-phosphate 3-phosphatidyltransferase, mitochondrial (PGS1); EC 2.7.8.5
6. Water + PGP(i-12:0/a-21:0) => Phosphate + PG(i-12:0/a-21:0); enzyme: Phosphatidylglycerophosphatase and protein-tyrosine phosphatase 1 (PTPMT1)
7. CDP-DG(i-17:0/i-15:0) + PG(i-12:0/a-21:0) => Cytidine monophosphate + CL(i-12:0/a-21:0/i-17:0/i-15:0); enzyme: Cardiolipin synthase (CRLS1)

Linked pathways
Glycolysis via Dihydroxyacetone phosphate

References
PMID 16678169, PMID 21173190, PMID 22409430, PMID 18238778, PMID 16460752, PMID 24549054, PMID 7772607, PMID 14702039, PMID 17974005